output_orthofinder_from_UTI89 (PaulineGHG/aucomana): GDP-mannose biosynthesis
Organism: an organism or community that the file does not name
4 reactions and 5 genes.

1. mannose-1-phosphate guanylyltransferase (2.7.7.13-RXN)
   H+ + GTP + α-D-mannose 1-phosphate → GDP-α-D-mannose + diphosphate  (cytosol)
   Genes: SF2112

2. glucose-6-phosphate isomerase (PGLUCISOM-RXN)
   D-glucopyranose 6-phosphate ⇌ β-D-fructofuranose 6-phosphate  (cytosol)
   Genes: SF4180

3. mannose-6-phosphate isomerase (MANNPISOM-RXN)
   D-mannopyranose 6-phosphate ⇌ β-D-fructofuranose 6-phosphate  (cytosol)
   Genes: SF1636

4. phosphomannomutase (PHOSMANMUT-RXN)
   α-D-mannose 1-phosphate ⇌ D-mannopyranose 6-phosphate  (cytosol)
   Genes: (SF2111) or (SF0772)